One subsystem of Sinorhizobium_meliloti_1021 (zoey-rw/soil_microbe_GEMs), a genome-scale metabolic model of Sinorhizobium meliloti 1021: 25 reactions and 19 genes.
The model file names no subsystems; reactions are grouped by the subsystem or pathway that their identifiers have in BiGG, VMH, KEGG or MetaCyc, so a group may be only a fragment of its pathway.

reaction | equation | compartment | EC | gene rule | PMID
Isoleucine aminotransferase | 2-Oxoglutarate + L-Isoleucine ⇌ L-Glutamate + 3MOP | cytoplasm | 2.6.1.42 | COBRAProtein466 or COBRAProtein1142 | -
Valine aminotransferase | 2-Oxoglutarate + L-Valine ⇌ L-Glutamate + 3-Methyl-2-oxobutanoate | cytoplasm | 2.6.1.6 | COBRAProtein466 or COBRAProtein1142 | -
Leucine aminotransferase | 2-Oxoglutarate + L-Leucine ⇌ L-Glutamate + 4MOP | cytoplasm | 2.6.1.6 | COBRAProtein466 or COBRAProtein1142 | -
4-methyl-2-oxopentanoate dehydrogenase   1 | TPP + H+ + 4MOP → CO2 + 3-Methyl-1-hydroxybutyl-TPP | cytoplasm | 1.2.4.4 | COBRAProtein1197 and COBRAProtein1198 | -
4-methyl-2-oxopentanoate dehydrogenase   2 | Lipoamide + 3-Methyl-1-hydroxybutyl-TPP ⇌ TPP + S-(3-Methylbutanoyl)-dihydrolipoamide-E | cytoplasm | 1.2.4.4 | COBRAProtein1197 and COBRAProtein1198 | -
3-methyl-2-oxobutanoate dehydrogenase   1 | TPP + H+ + 3-Methyl-2-oxobutanoate → CO2 + 2-Methyl-1-hydroxypropyl-TPP | cytoplasm | 1.2.4.4 | COBRAProtein1197 and COBRAProtein1198 | -
3-methyl-2-oxobutanoate dehydrogenase   2 | Lipoamide + 2-Methyl-1-hydroxypropyl-TPP ⇌ TPP + S-(2-Methylpropionyl)-dihydrolipoamide | cytoplasm | 1.2.4.4 | COBRAProtein1197 and COBRAProtein1198 | -
3-methyl-2-oxopentanoate dehydrogenase   1 | TPP + H+ + 3MOP → CO2 + 2-Methyl-1-hydroxybutyl-TPP | cytoplasm | 1.2.4.4 | COBRAProtein1197 and COBRAProtein1198 | -
3-methyl-2-oxopentanoate dehydrogenase   2 | Lipoamide + 2-Methyl-1-hydroxybutyl-TPP ⇌ TPP + S-(2-Methylbutanoyl)-dihydrolipoamide-E | cytoplasm | 1.2.4.4 | COBRAProtein1197 and COBRAProtein1198 | -
3-methyl-2-oxopentanoate dehydrogenase   3 | Dihydrolipoamide + 2-Methylbutyryl-CoA ⇌ CoA + S-(2-Methylbutanoyl)-dihydrolipoamide-E | cytoplasm | 2.3.1.168 | COBRAProtein1199 | -
3-methyl-2-oxobutanoate dehydrogenase   3 | Dihydrolipoamide + Isobutyryl-CoA ⇌ CoA + S-(2-Methylpropionyl)-dihydrolipoamide | cytoplasm | 2.3.1.168 | COBRAProtein1199 | -
4-methyl-2-oxopentanoate dehydrogenase   3 | Dihydrolipoamide + Isovaleryl-CoA ⇌ CoA + S-(3-Methylbutanoyl)-dihydrolipoamide-E | cytoplasm | 2.3.1.168 | COBRAProtein1199 | -
Isovaleryl-CoA dehydrogenase | FADH2 + Dimethylacryloyl-CoA ⇌ FAD + H+ + Isovaleryl-CoA | cytoplasm | 1.3.8.4 | COBRAProtein361 | -
Methylcrotonoyl-CoA carboxylase | ATP + H2CO3 + Dimethylacryloyl-CoA ⇌ ADP + Phosphate + H+ + 3-Methylglutaconyl-CoA | cytoplasm | 6.4.1.4 | COBRAProtein363 and COBRAProtein362 | -
(S)-3-Hydroxy-3-methylglutaryl-CoA hydro-lyase | HMG-CoA ⇌ H2O + 3-Methylglutaconyl-CoA | cytoplasm | 4.2.1.18 | COBRAProtein365 | -
3-hydroxyisobutyryl-CoA hydrolase   1 | H2O + Methacrylyl-CoA ⇌ (S)-3-Hydroxyisobutyryl-CoA | cytoplasm | 4.2.1.17 | COBRAProtein696 | -
3-hydroxyisobutyryl-CoA hydrolase   1 | H2O + (S)-3-Hydroxyisobutyryl-CoA → CoA + H+ + 3-Hydroxyisobutyrate | cytoplasm | 3.1.2.4 | COBRAProtein283 | -
Malonate-semialdehyde dehydrogenase | NAD + CoA + 3-Oxo-2-methylpropanoate ⇌ NADH + CO2 + Propionyl-CoA | cytoplasm | 1.2.1.27 | COBRAProtein612 | -
Propionyl-CoA carboxylase | ATP + Propionyl-CoA + H2CO3 → ADP + Phosphate + H+ + D-methylmalonyl-CoA | cytoplasm | 6.4.1.3 | COBRAProtein285 and COBRAProtein286 | -
Methylmalonyl-CoA epimerase | L-methylmalonyl-CoA ⇌ D-methylmalonyl-CoA | cytoplasm | 5.1.99.1 | COBRAProtein908 | -
Propanoyl-CoA acyltransferase | Acetyl-CoA + Propionyl-CoA ⇌ CoA + 2-Methylacetoacetyl-CoA | cytoplasm | 2.3.1.16 | COBRAProtein990 | -
3-hydroxymethylbutyryl-CoA hydrolase   2 | NAD + 2-methyl-3-hydroxy-butyryl-CoA ⇌ NADH + H+ + 2-Methylacetoacetyl-CoA | cytoplasm | 3.1.2.4 | COBRAProtein283 | -
Methylmalonyl-CoA mutase | L-methylmalonyl-CoA ⇌ Succinyl-CoA | cytoplasm | 5.4.99.2 | COBRAProtein287 | -
3-hydroxymethylbutyryl-CoA hydrolase   1 | 2-methyl-3-hydroxy-butyryl-CoA ⇌ H2O + Tiglyl-CoA | cytoplasm | 4.2.1.17 | COBRAProtein696 | -
Alanine 3-oxopropanoate aminotransferase | L-Alanine + 3-Oxo-2-methylpropanoate ⇌ Pyruvate + 3-Aminoisobutanoate | cytoplasm | 2.6.1.18 | COBRAProtein1339 or COBRAProtein799 | -

Genes: COBRAProtein466, COBRAProtein1142, COBRAProtein1197, COBRAProtein1198, COBRAProtein1199, COBRAProtein361, COBRAProtein363, COBRAProtein362, COBRAProtein365, COBRAProtein696, COBRAProtein283, COBRAProtein612, COBRAProtein285, COBRAProtein286, COBRAProtein908, COBRAProtein287, COBRAProtein990, COBRAProtein1339, COBRAProtein799

Subsystem: Valine, leucine and isoleucine degradation